One subsystem of Generated by homology with MetaCyc database (JunGeng/Microbiota-D3), a genome-scale metabolic model of Odoribacter splanchnicus DSM 20712: 3 reactions and 3 genes.

1. GDP-D-mannose pyrophosphorylase;mannose-1-phosphate-guanyltransferase;mannose-1-phosphate guanylyltransferase, EC 2.7.7.13
   GTP + alpha-D-mannose 1-phosphate + H+ → GDP-alpha-D-mannose + diphosphate  (system)
   Genes: CKW01_RS02290 [WP_013610795.1] or CKW01_RS17020 [WP_013613492.1]
   Rhea 15229; KEGG R00885

2. phosphomannomutase;phosphomannose mutase, EC 5.4.2.8
   alpha-D-mannose 1-phosphate ⇌ D-mannose-6-phosphate  (system)
   Genes: glmM [WP_013612054.1]
   Rhea 11143; KEGG R01818

3. phosphomannose isomerase;mannose-6-phosphate isomerase, EC 5.3.1.8
   D-mannose-6-phosphate ⇌ beta-D-fructofuranose 6-phosphate  (system)
   Genes: CKW01_RS17020 [WP_013613492.1]
   Rhea 12359; KEGG R00772

Subsystem: L-ascorbate biosynthesis I (L-galactose pathway)